AGORA2 Enterococcus faecium EnGen0319: Plant polysaccharide degradation
Organism: Enterococcus faecium EnGen0319
11 reactions and 13 genes.

1. UDP-apiose:apigenin 7-O-beta-D-glucoside 2-O-beta-D-apiofuranosyltransferase
   Apigenin 7-O-beta-D-glucoside + UDP-apiose <-> Apigenin 7-O-[beta-D-apiosyl-(1->2)-beta-D-glucoside] + H+ + UDP  (cytosol)
   Genes: UKK_RS05035

2. arabinotriose arabinosidase, EC 3.2.1.55
   Arabinotriose + 2 H2O -> 3 L-arabinose  (extracellular space)
   Genes: arfA or UKK_RS11095 or E6A31_RS10690 or UKK_RS11120

3. Digalacturonate hydrolase
   Digalacturonate + H2O <-> 2 D-Galacturonate  (cytosol)
   Genes: UKK_RS05790 or WP_002296775.1

4. a-galactosidase (melibiose), EC 3.2.1.22
   H2O + Melibiose -> D-Galactose + D-glucose  (cytosol)
   Genes: UKK_RS15960 or E6A31_RS07485

5. a-galactosidase (stachyose), EC 3.2.1.22
   H2O + Stachyose <-> D-Galactose + Raffinose  (cytosol)
   Genes: UKK_RS15960 or E6A31_RS07485

6. Raffinose galactohydrolase, EC 3.2.1.22
   H2O + Raffinose -> D-Galactose + Sucrose  (cytosol)
   Genes: E6A31_RS07485 or UKK_RS15960

7. sucrose hydrolyzing enzyme, EC 3.2.1.26
   H2O + Sucrose -> D-Fructose + D-glucose  (cytosol)
   Genes: UKK_RS12240 or E6A31_RS12080

8. Beta-2-1 fructan degradation, extracellular, EC 3.2.1.65
   2 H2O + Kestose (2 fru, 1 glc inulin-type fructo-oligosaccharide) -> 2 D-Fructose + D-glucose  (extracellular space)

9. Beta-2-1 fructan degradation, extracellular, EC 3.2.1.65
   4 H2O + Kestopentaose (4 fru, 1 glc inulin-type fructo-oligosaccharide) -> 4 D-Fructose + D-glucose  (extracellular space)

10. Beta-2-1 fructan degradation, extracellular, EC 3.2.1.65
   3 H2O + Kestotetraose (3 fru, 1 glc inulin-type fructo-oligosaccharide) -> 3 D-Fructose + D-glucose  (extracellular space)

11. Vicianin hydrolase
   Benzaldehyde cyanohydrin + Vicianose <-> H2O + (R)-Vicianin  (cytosol)
   Genes: WP_002303716.1 or UKK_RS18680

Genes: UKK_RS05035, arfA, UKK_RS11095, E6A31_RS10690, UKK_RS11120, UKK_RS05790, WP_002296775.1, UKK_RS15960, E6A31_RS07485, UKK_RS12240, E6A31_RS12080, WP_002303716.1, UKK_RS18680